De Novo Triacylglycerol Biosynthesis TG(16:0/18:0/18:0) (SMP0095961, PW096984)

Organism: Drosophila melanogaster
Category: Metabolic

Summary
A triglyceride (TG, triacylglycerol, TAG, or triacylglyceride) is an ester derived from glycerol and three fatty acids. Triglycerides are the main constituents of body fat in humans and other animals, as well as vegetable fat (Wikipedia). De novo biosynthesis of triglycerides is also known as the phosphatidic acid pathway. All membrane-localized enzymes are coloured dark green in the image. First, dihydroxyacetone phosphate (or glycerone phosphate) from glycolysis is used by the cytoplasmic enzyme glycerol-3-phosphate dehydrogenase [NAD(+)] to synthesize sn-glycerol 3-phosphate. Second, the mitochondrial outer membrane enzyme glycerol-3-phosphate acyltransferase esterifies an acyl-group to the sn-1 position of sn-glycerol 3-phosphate to form 1-acyl-sn-glycerol 3-phosphate (lysophosphatidic acid or LPA). The next three steps are localized to the endoplasmic reticulum membrane. The enzyme 1-acyl-sn-glycerol-3-phosphate acyltransferase converts LPA into phosphatidic acid (1,2-diacyl-sn-glycerol 3-phosphate) by esterifying an acyl-group to the sn-2 position of the glycerol backbone. Next, phosphatidate phosphatase catalyzes the conversion of phosphatidic acid into diacylglycerol. Last, the enzyme diacylglycerol O-acyltransferase synthesizes triacylglycerol from diacylglycerol and a fatty acyl-CoA.

Proteins
Putative phosphatidate phosphatase (wun, Q9V576); BcDNA.GH07066 (mino, Q9Y137); O-acyltransferase (CG8112, Q8MYW9); 1-acyl-sn-glycerol-3-phosphate acyltransferase (Agpat1, Q9VYJ4); Glycerol-3-phosphate dehydrogenase [NAD(+)], cytoplasmic (Gpdh, Q9VML0)

Metabolites
Coenzyme A; DG(16:0/18:0/0:0); Dihydroxyacetone phosphate; Glycerol 3-phosphate; Hydrogen Ion; LPA(16:0/0:0); NAD; NADH; PA(16:0/18:0); Palmityl-CoA; Phosphate; Stearoyl-CoA; TG(16:0/18:0/18:0); Water

Reactions and transport
1. NADH + Dihydroxyacetone phosphate + Hydrogen Ion => NAD + Glycerol 3-phosphate; catalyst: Glycerol-3-phosphate dehydrogenase [NAD(+)], cytoplasmic (Gpdh)
2. Palmityl-CoA + Glycerol 3-phosphate => Coenzyme A + LPA(16:0/0:0); catalyst: BcDNA.GH07066 (mino)
3. Transport: LPA(16:0/0:0) [Mitochondrial Outer Membrane] => LPA(16:0/0:0) [Endoplasmic Reticulum Membrane]
4. Stearoyl-CoA + LPA(16:0/0:0) => Coenzyme A + PA(16:0/18:0); catalyst: 1-acyl-sn-glycerol-3-phosphate acyltransferase (Agpat1)
5. Water + PA(16:0/18:0) => DG(16:0/18:0/0:0) + Phosphate; catalyst: Phosphatidate phosphatase (wun)
6. Stearoyl-CoA + DG(16:0/18:0/0:0) => Coenzyme A + TG(16:0/18:0/18:0); catalyst: O-acyltransferase (CG8112)

Linked pathways
Glycolysis via Dihydroxyacetone phosphate